One subsystem of abamodel (karthik1290/Metrec), a genome-scale metabolic model of Acinetobacter baumannii AYE: 13 reactions and 15 genes.

1. carbonic anhydrase, EC 4.2.1.1
   CO2 -> HCO3  (cytoplasm or cytosol)
   Genes: ABAYE0262 or ABAYE2809

2. nitrate reductase, EC 1.7.99.4
   Ferrocytochrome c + Nitrate -> Ferricytochrome c + Nitrite  (cytoplasm or cytosol)
   Genes: ABAYE1546

3. nitrite reductase, EC 1.7.1.4
   3 NADH + Nitrite -> 3 NAD+; Nicotinamide adenine dinucleotide + NH3  (cytoplasm or cytosol)
   Genes: ABAYE1544

4. anthranilate dioxygenase, EC 1.14.12.1
   NADH + Oxygen + Anthranilate <-> NAD+; Nicotinamide adenine dinucleotide + CO2 + NH3 + Catechol; 1,2-Benzenediol; o-Benzenediol; 1,2-Dihydroxybenzene; Brenzcatechin; Pyrocatechol  (cytoplasm or cytosol)
   Genes: ABAYE1896 and ABAYE1897

5. glutamate synthase, EC 1.4.1.13
   NAD+; Nicotinamide adenine dinucleotide + 2 L-Glutamate <-> NADH + 2-Oxoglutarate + L-Glutamine  (cytoplasm or cytosol)
   Genes: ABAYE0298 and ABAYE0299

6. glutamate synthase, EC 1.4.1.13
   NADP+; Nicotinamide adenine dinucleotide phosphate + 2 L-Glutamate <-> NADPH + 2-Oxoglutarate + L-Glutamine  (cytoplasm or cytosol)
   Genes: ABAYE0298 and ABAYE0299

7. glutamate dehydrogenase (NAD(P)+)oxidoreductase protein, EC 1.4.1.3, 1.4.1.4
   NAD+; Nicotinamide adenine dinucleotide + L-Glutamate <-> NADH + 2-Oxoglutarate + NH3  (cytoplasm or cytosol)
   Genes: ABAYE0351 or ABAYE2764

8. glutamate dehydrogenase, NADP-specific, EC 1.4.1.3, 1.4.1.4
   NADP+; Nicotinamide adenine dinucleotide phosphate + L-Glutamate <-> NADPH + 2-Oxoglutarate + NH3  (cytoplasm or cytosol)
   Genes: ABAYE0351 or ABAYE2764

9. anthranilate dioxygenase, EC 1.14.12.1
   NADPH + Oxygen + Anthranilate <-> NADP+; Nicotinamide adenine dinucleotide phosphate + CO2 + NH3 + Catechol; 1,2-Benzenediol; o-Benzenediol; 1,2-Dihydroxybenzene; Brenzcatechin; Pyrocatechol  (cytoplasm or cytosol)
   Genes: ABAYE1896 and ABAYE1897

10. nitrite reductase, EC 1.7.1.4
   3 NADPH + Nitrite -> 3 NADP+; Nicotinamide adenine dinucleotide phosphate + NH3  (cytoplasm or cytosol)
   Genes: ABAYE1544

11. 2-nitropropane dioxygenase, EC 1.13.11.32
   Oxygen + 2 2-Nitropropane <-> 2 Acetone; Dimethyl ketone; 2-Propanone + 2 Nitrite  (cytoplasm or cytosol)
   Genes: ABAYE0966 or ABAYE2310

12. aspartate ammonia-lyase, EC 4.3.1.1
   L-Aspartate <-> Fumarate + NH3  (cytoplasm or cytosol)
   Genes: ABAYE1921

13. D-amino acid dehydrogenase, EC 1.4.99.1
   Flavin adenine dinucleotide; FAD + D-alanine <-> FADH2 + Pyruvate + NH3  (cytoplasm or cytosol)
   Genes: ABAYE1567 or ABAYE3774

Genes: ABAYE0262, ABAYE2809, ABAYE1546, ABAYE1544, ABAYE1921, ABAYE0966, ABAYE2310, ABAYE1896, ABAYE1897, ABAYE0298, ABAYE0299, ABAYE0351, ABAYE2764, ABAYE1567, ABAYE3774

Subsystem: Nitrogen metabolism